ZS_bin_16_pep (JianfengLiu1/Biohydrogen_GEMs_iMeta): Arginine and proline metabolism
Organism: an organism or community that the file does not name
19 reactions and 16 genes.
The model file names no subsystems; reactions are grouped by the subsystem or pathway that their identifiers have in BiGG, VMH, KEGG or MetaCyc, so a group may be only a fragment of its pathway.

- N2-Acetyl-L-ornithine + H2O → Acetate + Ornithine in the cytosol. Acetylornithine deacetylase (EC 3.5.1.14, 3.5.1.16), encoded by ZS_bin_16_GM000214 or ZS_bin_16_GM000846. Rhea 15941, 15942; KEGG R00669; MetaNetX MNXR95377.
- N-Acetyl-L-glutamate 5-semialdehyde + Nicotinamide adenine dinucleotide phosphate + Phosphate ⇌ N-Acetyl-L-glutamyl 5-phosphate + H+ + Nicotinamide adenine dinucleotide phosphate - reduced in the cytosol. N-acetyl-g-glutamyl-phosphate reductase (EC 1.2.1.38), no gene assigned. Rhea 21588, 21589; KEGG R03443; MetaNetX MNXR95530.
- H2O + L-Prolinylglycine → Glycine + L-Proline in the cytosol. Aminopeptidase (pro-gly), encoded by ZS_bin_16_GM000190. Rhea 28799, 28800; MetaNetX MNXR95829.
- N-Acetyl-L-glutamate 5-semialdehyde + H2O → Acetate + L-Glutamate 5-semialdehyde in the cytosol. N-acetylornithine deacetylase, encoded by ZS_bin_16_GM000846. Rhea 30503, 30504; MetaNetX MNXR101860.
- L-Glutamate 5-semialdehyde → 1-Pyrroline-5-carboxylate + H2O + H+ in the cytosol. L-glutamate 5-semialdehyde dehydratase (spontaneous), spontaneous (no gene). Rhea 28234, 28235; KEGG R03314; MetaNetX MNXR99897.
- 1-Pyrroline-5-carboxylate + 2 H+ + Nicotinamide adenine dinucleotide phosphate - reduced → Nicotinamide adenine dinucleotide phosphate + L-Proline in the cytosol. Pyrroline-5-carboxylate reductase (EC 1.5.1.2), encoded by ZS_bin_16_GM000274. Rhea 14109, 14110; KEGG R01251; MetaNetX MNXR102302.
- 1-Pyrroline-5-carboxylate + 2 H+ + Nicotinamide adenine dinucleotide - reduced → Nicotinamide adenine dinucleotide + L-Proline in the cytosol. Pyrroline-5-carboxylate reductase(nadh) (EC 1.5.1.2, 1.5.99.8), encoded by ZS_bin_16_GM000274. Rhea 14105, 14106; KEGG R01248; MetaNetX MNXR102303.
- 2-Oxoglutarate + Putrescine → 4-Aminobutanal + L-Glutamate in the cytosol. Putrescine Transaminase (EC 2.6.1.29, 2.6.1.82), encoded by ZS_bin_16_GM000875. Rhea 23816, 23817; KEGG R01155; MetaNetX MNXR103337.
- 4-Aminobutanal + H2O + Nicotinamide adenine dinucleotide → 4-Aminobutanoate + 2 H+ + Nicotinamide adenine dinucleotide - reduced in the cytosol. Aminobutyraldehyde dehydrogenase (EC 1.2.1.-, 1.2.1.19, 1.2.1.3), encoded by ZS_bin_16_GM000221 or ZS_bin_16_GM000603 or ZS_bin_16_GM000952. Rhea 19105, 19106; KEGG R02549; MetaNetX MNXR95191.
- 4-Aminobutanoate + 2-Oxoglutarate → L-Glutamate + Succinic semialdehyde in the cytosol. 4-aminobutyrate transaminase (EC 2.6.1.19), encoded by ZS_bin_16_GM000545. Rhea 23352, 23353; KEGG R01648; MetaNetX MNXR95186.
- Acetyl-CoA + L-Glutamate → N-Acetyl-L-glutamate + Coenzyme A + H+ in the cytosol. N-acetylglutamate synthase (EC 2.3.1.1), no gene assigned. Rhea 24292, 24293; KEGG R00259; MetaNetX MNXR95259.
- ATP + L-Glutamate → ADP + L-Glutamate 5-phosphate in the cytosol. Glutamate 5-kinase (EC 2.7.2.11), encoded by ZS_bin_16_GM000635. Rhea 14877, 14878; KEGG R00239; MetaNetX MNXR100277.
- L-Glutamate 5-phosphate + H+ + Nicotinamide adenine dinucleotide phosphate - reduced → L-Glutamate 5-semialdehyde + Nicotinamide adenine dinucleotide phosphate + Phosphate in the cytosol. Glutamate-5-semialdehyde dehydrogenase (EC 1.2.1.41), encoded by ZS_bin_16_GM000636. Rhea 19541, 19542; KEGG R03313; MetaNetX MNXR99896.
- L-Glutamate 5-phosphate + H+ + Nicotinamide adenine dinucleotide - reduced → L-Glutamate 5-semialdehyde + Nicotinamide adenine dinucleotide + Phosphate in the cytosol. Glutamate 5 semialdehyde dehydrogenase (EC 1.2.1.41), encoded by ZS_bin_16_GM000636. MetaNetX MNXR99898.
- H2O + Nicotinamide adenine dinucleotide + Succinic semialdehyde → 2 H+ + Nicotinamide adenine dinucleotide - reduced + Succinate in the cytosol. Succinate-semialdehyde dehydrogenase (NAD) (EC 1.2.1.16, 1.2.1.24), encoded by ZS_bin_16_GM000415 or ZS_bin_16_GM000556 or ZS_bin_16_GM000844. Rhea 13217, 13218; KEGG R00713; MetaNetX MNXR104540.
- H2O + Nicotinamide adenine dinucleotide phosphate + Succinic semialdehyde → 2 H+ + Nicotinamide adenine dinucleotide phosphate - reduced + Succinate in the cytosol. Succinate-semialdehyde dehydrogenase (NADP) (EC 1.2.1.16, 1.2.1.79), encoded by ZS_bin_16_GM000415 or ZS_bin_16_GM000556 or ZS_bin_16_GM000844. Rhea 13213, 13214; KEGG R00714; MetaNetX MNXR104541.
- L-Arginine + H2O → L-Citrulline + Ammonium in the cytosol. Arginine deiminase (EC 3.5.3.6), no gene assigned. Rhea 19597, 19598; KEGG R00552; MetaNetX MNXR95941.
- L-Aspartate + ATP + L-Citrulline → AMP + N(omega)-(L-Arginino)succinate + H+ + Diphosphate in the cytosol. Argininosuccinate synthase (EC 6.3.4.5), encoded by ZS_bin_16_GM000872. Rhea 10932, 10933; KEGG R01954; MetaNetX MNXR138060.
- N(omega)-(L-Arginino)succinate ⇌ L-Arginine + Fumarate in the cytosol. Argininosuccinate lyase (EC 4.3.2.1), encoded by ZS_bin_16_GM000087 or ZS_bin_16_GM000872. Rhea 24020, 24021; KEGG R01086; MetaNetX MNXR138059.

Genes: ZS_bin_16_GM000545, ZS_bin_16_GM000221, ZS_bin_16_GM000603, ZS_bin_16_GM000952, ZS_bin_16_GM000214, ZS_bin_16_GM000846, ZS_bin_16_GM000190, ZS_bin_16_GM000087, ZS_bin_16_GM000872, ZS_bin_16_GM000636, ZS_bin_16_GM000635, ZS_bin_16_GM000274, ZS_bin_16_GM000875, ZS_bin_16_GM000415, ZS_bin_16_GM000556, ZS_bin_16_GM000844